One subsystem of AGORA2 Escherichia albertii KF1, a genome-scale metabolic model of Escherichia albertii KF1, version 2.01: 138 reactions and 19 genes (part 2 of 2).

71. 12-methyl-trans-tetra-dec-2-enoyl-ACPNAD+ oxidoreductase (A-specific), EC 1.3.1.9
   12-methyl-trans-tetra-dec-2-enoyl-ACP + proton + Nicotinamide adenine dinucleotide - reduced => 12-methyl-tetra-decanoyl-ACP + Nicotinamide adenine dinucleotide  (cytosol)
   Genes: g.214925.CDS.351

72. 12-methyl-tetra-decanoyl-ACPmalonyl-[acyl-carrier-protein] C-acyltransferase (decarboxylating), EC 2.3.1.41
   12-methyl-tetra-decanoyl-ACP + proton + Malonyl-[acyl-carrier protein] => 14-methyl-3-oxo-hexa-decanoyl-ACP + acyl carrier protein + Carbon dioxide  (cytosol)
   Genes: g.214925.CDS.299 and g.214925.CDS.800

73. 14-methyl-3-oxo-hexa-decanoyl-ACPNADP+ oxidoreductase, EC 1.1.1.100
   14-methyl-3-oxo-hexa-decanoyl-ACP + proton + Nicotinamide adenine dinucleotide phosphate - reduced <=> 14-methyl-3-hydroxy-hexa-decanoyl-ACP + Nicotinamide adenine dinucleotide phosphate  (cytosol)
   Genes: g.214925.CDS.967 or g.214925.CDS.3383 or g.214925.CDS.574 or g.214925.CDS.1526

74. 14-methyl-3-hydroxy-hexa-decanoyl-ACP hydro-lyase, EC 4.2.1.59
   14-methyl-3-hydroxy-hexa-decanoyl-ACP => 14-methyl-trans-hexa-dec-2-enoyl-ACP + Water  (cytosol)
   Genes: g.214925.CDS.1408

75. 14-methyl-trans-hexa-dec-2-enoyl-ACPNAD+ oxidoreductase (A-specific), EC 1.3.1.9
   14-methyl-trans-hexa-dec-2-enoyl-ACP + proton + Nicotinamide adenine dinucleotide - reduced => 14-methyl-hexa-decanoyl-ACP + Nicotinamide adenine dinucleotide  (cytosol)
   Genes: g.214925.CDS.351

76. enoyl-[acyl-carrier-protein] reductase (NADH) (n-C12:1), EC 1.3.1.9
   proton + Nicotinamide adenine dinucleotide - reduced + trans-3-cis-5-dodecenoyl-[acyl-carrier protein] => cis-dodec-5-enoyl-[acyl-carrier protein] (n-C12:1) + Nicotinamide adenine dinucleotide  (cytosol)

77. 3-oxoacyl-[acyl-carrier-protein] synthase (n-C14:1), EC 2.3.1.41
   cis-dodec-5-enoyl-[acyl-carrier protein] (n-C12:1) + proton + Malonyl-[acyl-carrier protein] => 3-oxo-cis-myristol-7-eoyl-[acyl-carrier protein] + acyl carrier protein + Carbon dioxide  (cytosol)

78. 3-hydroxyacyl-CoA dehydratase (3-hydroxyisobutyryl-CoA), EC 4.2.1.17
   2-Methylprop-2-enoyl-CoA + Water => (S)-3-Hydroxyisobutyryl-CoA  (cytosol)
   Genes: g.214925.CDS.2491 or g.214925.CDS.2976 or g.214925.CDS.1081

79. 3-hydroxyacyl-CoA ((R)-3-hydroxybutanoyl-CoA), EC 4.2.1.55
   (R)-3-hydroxybutanoyl-CoA(4-) <=> crotonoyl-CoA(4-) + Water  (cytosol)
   Genes: g.214925.CDS.1411 or g.214925.CDS.1851

80. 3-hydroxyacyl-CoA dehydratase (3-hydroxybutanoyl-CoA), EC 4.2.1.17
   (S)-3-hydroxybutanoyl-CoA(4-) <=> crotonoyl-CoA(4-) + Water  (cytosol)
   Genes: g.214925.CDS.1081 or g.214925.CDS.2491 or g.214925.CDS.2976

81. 2-Methylprop-2-enoyl-CoA (2-Methylbut-2-enoyl-CoA), EC 4.2.1.17
   2-methylcrotonoyl-CoA(4-) + Water <=> (2S,3S)-3-hydroxy-2-methylbutanoyl-CoA(4-)  (cytosol)
   Genes: g.214925.CDS.1081 or g.214925.CDS.2976 or g.214925.CDS.2491

82. 3-hydroxyacyl-CoA dehydrogenase (2-Methylacetoacetyl-CoA), EC 1.1.1.35
   (2S,3S)-3-hydroxy-2-methylbutanoyl-CoA(4-) + Nicotinamide adenine dinucleotide <=> 2-methylacetoacetyl-CoA(4-) + proton + Nicotinamide adenine dinucleotide - reduced  (cytosol)
   Genes: ((g.214925.CDS.2976 or g.214925.CDS.2491) and unknown gene) or (g.214925.CDS.2976 or g.214925.CDS.2491)

83. fatty-acid--CoA ligase (tetradecanoate)
   ATP + Coenzyme A + tetradecanoate (n-C14:0) <=> AMP + Diphosphate + Tetradecanoyl-CoA (n-C14:0CoA)  (cytosol)
   Genes: g.214925.CDS.3425 or g.214925.CDS.3275 or g.214925.CDS.4304 or g.214925.CDS.4308

84. C160 Fatty Acid Activation, EC 6.2.1.3
   ATP + Coenzyme A + Hexadecanoate (n-C16:0) => AMP + Palmitoyl-CoA (n-C16:0CoA) + Diphosphate  (cytosol)
   Genes: g.214925.CDS.3275 or g.214925.CDS.3425 or g.214925.CDS.4304 or g.214925.CDS.4308

85. Fatty-Acid- Coenzyme A Ligase (Hexadecenoate)
   ATP + Coenzyme A + Hexadecenoate (n-C16:1) <=> AMP + Hexadecenoyl-CoA (n-C16:1CoA) + Diphosphate  (cytosol)
   Genes: g.214925.CDS.4308 or g.214925.CDS.4304 or g.214925.CDS.3425 or g.214925.CDS.3275

86. C180 Fatty Acid Activation, EC 6.2.1.3
   ATP + Coenzyme A + octadecanoate (n-C18:0) => AMP + Diphosphate + Stearoyl-CoA (n-C18:0CoA)  (cytosol)
   Genes: g.214925.CDS.4304 or g.214925.CDS.4308 or g.214925.CDS.3275 or g.214925.CDS.3425

87. C181 Fatty Acid Activation, EC 6.2.1.3
   ATP + Coenzyme A + octadecenoate (n-C18:1) => AMP + Octadecenoyl-CoA (n-C18:1CoA) + Diphosphate  (cytosol)
   Genes: g.214925.CDS.3275 or g.214925.CDS.3425 or g.214925.CDS.4304 or g.214925.CDS.4308

88. fatty-acid--CoA ligase (ANTEISO15), EC 6.2.1.3
   ATP + Coenzyme A + Fatty acid (Anteiso-C15:0) <=> fa4coa,Anteiso-C15:0 CoA Anteisopentadecanoyl-CoA + AMP + Diphosphate  (cytosol)
   Genes: g.214925.CDS.4308 or g.214925.CDS.4304 or g.214925.CDS.3275 or g.214925.CDS.3425

89. fatty-acid--CoA ligase (ANTEISO17), EC 6.2.1.3
   ATP + Coenzyme A + Fatty acid (Anteiso-C17:0) <=> fa12coa,Anteiso-C17:0 CoA Anteisoheptadecanoyl-CoA + AMP + Diphosphate  (cytosol)
   Genes: g.214925.CDS.4304 or g.214925.CDS.4308 or g.214925.CDS.3425 or g.214925.CDS.3275

90. fatty-acid--CoA ligase (ISO14), EC 6.2.1.3
   ATP + Coenzyme A + Fatty acid (Iso-C14:0) <=> AMP + fa1coa,Iso-C14:0 CoA Isotetradecanoyl-CoA + Diphosphate  (cytosol)
   Genes: g.214925.CDS.4304 or g.214925.CDS.4308 or g.214925.CDS.3275 or g.214925.CDS.3425

91. fatty-acid--CoA ligase (ISO15), EC 6.2.1.3
   ATP + Coenzyme A + Fatty acid (Iso-C15:0) <=> AMP + fa3coa,Iso-C15:0 CoA Isopentadecanoyl-CoA + Diphosphate  (cytosol)
   Genes: g.214925.CDS.3425 or g.214925.CDS.3275 or g.214925.CDS.4308 or g.214925.CDS.4304

92. fatty-acid--CoA ligase (ISO16), EC 6.2.1.3
   ATP + Coenzyme A + Fatty acid (iso-C16:0) <=> AMP + fa6coa,Iso-C16:0 CoA Isohexadecanoyl-CoA + Diphosphate  (cytosol)
   Genes: g.214925.CDS.4304 or g.214925.CDS.4308 or g.214925.CDS.3275 or g.214925.CDS.3425

93. fatty-acid--CoA ligase (ISO17), EC 6.2.1.3
   ATP + Coenzyme A + Fatty acid (Iso-C17:0) <=> AMP + fa11coa, Iso-C17:0 CoA Isoheptadecanoyl-CoA + Diphosphate  (cytosol)
   Genes: g.214925.CDS.3425 or g.214925.CDS.3275 or g.214925.CDS.4308 or g.214925.CDS.4304

94. 3-hydroxyacyl-CoA dehydrogenase (acetoacetyl-CoA), EC 1.1.1.35
   Acetoacetyl-CoA + proton + Nicotinamide adenine dinucleotide - reduced <=> (S)-3-hydroxybutanoyl-CoA(4-) + Nicotinamide adenine dinucleotide  (cytosol)
   Genes: ((g.214925.CDS.2976 or g.214925.CDS.2491) and unknown gene) or (g.214925.CDS.2491 or g.214925.CDS.2976)

95. 3-hydroxyacyl-CoA dehydrogenase (3-oxohexanoyl-CoA), EC 1.1.1.35
   3-Oxohexanoyl-CoA + proton + Nicotinamide adenine dinucleotide - reduced <=> (S)-3-Hydroxyhexanoyl-CoA + Nicotinamide adenine dinucleotide  (cytosol)
   Genes: (unknown gene and (g.214925.CDS.2491 or g.214925.CDS.2976)) or (g.214925.CDS.2976 or g.214925.CDS.2491)

96. 3-hydroxyacyl-CoA dehydrogenase (3-oxooctanoyl-CoA), EC 1.1.1.35
   3-Oxooctanoyl-CoA + proton + Nicotinamide adenine dinucleotide - reduced <=> (S)-3-Hydroxyoctanoyl-CoA + Nicotinamide adenine dinucleotide  (cytosol)
   Genes: (unknown gene and (g.214925.CDS.2976 or g.214925.CDS.2491)) or (g.214925.CDS.2491 or g.214925.CDS.2976)

97. 3-hydroxyacyl-CoA dehydratase (3-hydroxyoctanoyl-CoA), EC 4.2.1.17
   (S)-3-Hydroxyoctanoyl-CoA <=> Water + trans-Oct-2-enoyl-CoA  (cytosol)
   Genes: g.214925.CDS.2976 or g.214925.CDS.2491 or g.214925.CDS.1081

98. 3-hydroxyacyl-CoA dehydrogenase (3-oxodecanoyl-CoA), EC 1.1.1.35
   3-Oxodecanoyl-CoA + proton + Nicotinamide adenine dinucleotide - reduced <=> (S)-3-Hydroxydecanoyl-CoA + Nicotinamide adenine dinucleotide  (cytosol)
   Genes: (unknown gene and (g.214925.CDS.2491 or g.214925.CDS.2976)) or (g.214925.CDS.2491 or g.214925.CDS.2976)

99. 3-hydroxyacyl-CoA dehydratase (3-hydroxydecanoyl-CoA), EC 4.2.1.17
   (S)-3-Hydroxydecanoyl-CoA <=> trans-Dec-2-enoyl-CoA + Water  (cytosol)
   Genes: g.214925.CDS.1081 or g.214925.CDS.2976 or g.214925.CDS.2491

100. 3-hydroxyacyl-CoA dehydrogenase (3-oxododecanoyl-CoA), EC 1.1.1.35
   3-Oxododecanoyl-CoA + proton + Nicotinamide adenine dinucleotide - reduced <=> (S)-3-Hydroxydodecanoyl-CoA + Nicotinamide adenine dinucleotide  (cytosol)
   Genes: ((g.214925.CDS.2491 or g.214925.CDS.2976) and unknown gene) or (g.214925.CDS.2491 or g.214925.CDS.2976)

101. 3-hydroxyacyl-CoA dehydratase (3-hydroxydodecanoyl-CoA), EC 4.2.1.17
   (S)-3-Hydroxydodecanoyl-CoA <=> trans-Dodec-2-enoyl-CoA + Water  (cytosol)
   Genes: g.214925.CDS.1081 or g.214925.CDS.2491 or g.214925.CDS.2976

102. 3-hydroxyacyl-CoA dehydrogenase (3-oxotetradecanoyl-CoA), EC 1.1.1.35
   3-Oxotetradecanoyl-CoA + proton + Nicotinamide adenine dinucleotide - reduced <=> (S)-3-Hydroxytetradecanoyl-CoA + Nicotinamide adenine dinucleotide  (cytosol)
   Genes: ((g.214925.CDS.2976 or g.214925.CDS.2491) and unknown gene) or (g.214925.CDS.2976 or g.214925.CDS.2491)

103. 3-hydroxyacyl-CoA dehydratase (3-hydroxytetradecanoyl-CoA), EC 4.2.1.17
   (S)-3-Hydroxytetradecanoyl-CoA <=> Water + trans-Tetradec-2-enoyl-CoA  (cytosol)
   Genes: g.214925.CDS.1081 or g.214925.CDS.2491 or g.214925.CDS.2976

104. 3-hydroxyacyl-CoA dehydrogenase (3-oxohexadecanoyl-CoA), EC 1.1.1.35
   3-oxopalmitoyl-CoA(4-) + proton + Nicotinamide adenine dinucleotide - reduced <=> (S)-3-Hydroxyhexadecanoyl-CoA + Nicotinamide adenine dinucleotide  (cytosol)
   Genes: (unknown gene and (g.214925.CDS.2491 or g.214925.CDS.2976)) or (g.214925.CDS.2976 or g.214925.CDS.2491)

105. 3-hydroxyacyl-CoA dehydratase (3-hydroxyhexadecanoyl-CoA), EC 4.2.1.17
   (S)-3-Hydroxyhexadecanoyl-CoA <=> Water + trans-Hexadec-2-enoyl-CoA  (cytosol)
   Genes: g.214925.CDS.1081 or g.214925.CDS.2976 or g.214925.CDS.2491

106. 3-hydroxyadipyl-CoA dehydrogenase (NADH), EC 1.1.1.35
   (3S)-3-Hydroxyadipyl-CoA + Nicotinamide adenine dinucleotide => proton + Nicotinamide adenine dinucleotide - reduced + 3-Oxoadipyl-CoA  (cytosol)
   Genes: ((g.214925.CDS.2976 or g.214925.CDS.2491) and unknown gene) or (g.214925.CDS.2491 or g.214925.CDS.2976)

107. beta-ketoacyl-ACP synthase, EC 2.3.1.41
   Acetyl-ACP + proton + Malonyl-[acyl-carrier protein] => acyl carrier protein + Acetoacetyl-ACP + Carbon dioxide  (cytosol)
   Genes: (g.214925.CDS.800 and g.214925.CDS.299) or g.214925.CDS.3191

108. 3-oxoacyl-[acyl-carrier-protein] reductase (n-C4:0), EC 1.1.1.100
   Acetoacetyl-ACP + proton + Nicotinamide adenine dinucleotide phosphate - reduced <=> (3R)-3-Hydroxyacyl-[acyl-carrier protein] + Nicotinamide adenine dinucleotide phosphate  (cytosol)
   Genes: g.214925.CDS.1526 or g.214925.CDS.967 or g.214925.CDS.3383 or g.214925.CDS.574

109. 3-hydroxyacyl-[acyl-carrier-protein] dehydratase (n-C4:0), EC 4.2.1.59
   (3R)-3-Hydroxyacyl-[acyl-carrier protein] => But-2-enoyl-[acyl-carrier protein] + Water  (cytosol)
   Genes: g.214925.CDS.510 or g.214925.CDS.1408

110. enoyl-[acyl-carrier-protein] reductase (NADH) (n-C4:0), EC 1.3.1.9
   But-2-enoyl-[acyl-carrier protein] + proton + Nicotinamide adenine dinucleotide - reduced => Butyryl-ACP (n-C4:0ACP) + Nicotinamide adenine dinucleotide  (cytosol)
   Genes: g.214925.CDS.351

111. 3-oxoacyl-[acyl-carrier-protein] synthase (n-C6:0), EC 2.3.1.41
   Butyryl-ACP (n-C4:0ACP) + proton + Malonyl-[acyl-carrier protein] => 3-Oxohexanoyl-[acyl-carrier protein] + acyl carrier protein + Carbon dioxide  (cytosol)
   Genes: (g.214925.CDS.800 and g.214925.CDS.299) or g.214925.CDS.3191

112. 3-oxoacyl-[acyl-carrier-protein] reductase (n-C6:0), EC 1.1.1.100
   3-Oxohexanoyl-[acyl-carrier protein] + proton + Nicotinamide adenine dinucleotide phosphate - reduced <=> (R)-3-Hydroxyhexanoyl-[acyl-carrier protein] + Nicotinamide adenine dinucleotide phosphate  (cytosol)
   Genes: g.214925.CDS.1526 or g.214925.CDS.967 or g.214925.CDS.3383 or g.214925.CDS.574

113. 3-hydroxyacyl-[acyl-carrier-protein] dehydratase (n-C6:0), EC 4.2.1.59
   (R)-3-Hydroxyhexanoyl-[acyl-carrier protein] => Water + trans-Hex-2-enoyl-[acyl-carrier protein]  (cytosol)
   Genes: g.214925.CDS.510 or g.214925.CDS.1408

114. enoyl-[acyl-carrier-protein] reductase (NADH) (n-C6:0), EC 1.3.1.9
   proton + Nicotinamide adenine dinucleotide - reduced + trans-Hex-2-enoyl-[acyl-carrier protein] => Hexanoyl-ACP (n-C6:0ACP) + Nicotinamide adenine dinucleotide  (cytosol)
   Genes: g.214925.CDS.351

115. 3-oxoacyl-[acyl-carrier-protein] synthase (n-C8:0), EC 2.3.1.41
   proton + Hexanoyl-ACP (n-C6:0ACP) + Malonyl-[acyl-carrier protein] => 3-Oxooctanoyl-[acyl-carrier protein] + acyl carrier protein + Carbon dioxide  (cytosol)
   Genes: (g.214925.CDS.299 and g.214925.CDS.800) or g.214925.CDS.3191

116. 3-oxoacyl-[acyl-carrier-protein] reductase (n-C8:0), EC 1.1.1.100
   3-Oxooctanoyl-[acyl-carrier protein] + proton + Nicotinamide adenine dinucleotide phosphate - reduced <=> (R)-3-Hydroxyoctanoyl-[acyl-carrier protein] + Nicotinamide adenine dinucleotide phosphate  (cytosol)
   Genes: g.214925.CDS.3383 or g.214925.CDS.967 or g.214925.CDS.574 or g.214925.CDS.1526

117. 3-hydroxyacyl-[acyl-carrier-protein] dehydratase (n-C8:0), EC 4.2.1.59
   (R)-3-Hydroxyoctanoyl-[acyl-carrier protein] => Water + trans-Oct-2-enoyl-[acyl-carrier protein]  (cytosol)
   Genes: g.214925.CDS.510 or g.214925.CDS.1408

118. enoyl-[acyl-carrier-protein] reductase (NADH) (n-C8:0), EC 1.3.1.9
   proton + Nicotinamide adenine dinucleotide - reduced + trans-Oct-2-enoyl-[acyl-carrier protein] => Nicotinamide adenine dinucleotide + Octanoyl-ACP (n-C8:0ACP)  (cytosol)
   Genes: g.214925.CDS.351

119. 3-oxoacyl-[acyl-carrier-protein] synthase (n-C10:0), EC 2.3.1.41
   proton + Malonyl-[acyl-carrier protein] + Octanoyl-ACP (n-C8:0ACP) => 3-Oxodecanoyl-[acyl-carrier protein] + acyl carrier protein + Carbon dioxide  (cytosol)
   Genes: (g.214925.CDS.299 and g.214925.CDS.800) or g.214925.CDS.3191

120. 3-oxoacyl-[acyl-carrier-protein] reductase (n-C10:0), EC 1.1.1.100
   3-Oxodecanoyl-[acyl-carrier protein] + proton + Nicotinamide adenine dinucleotide phosphate - reduced <=> (R)-3-Hydroxydecanoyl-[acyl-carrier protein] + Nicotinamide adenine dinucleotide phosphate  (cytosol)
   Genes: g.214925.CDS.3383 or g.214925.CDS.967 or g.214925.CDS.574 or g.214925.CDS.1526

121. 3-hydroxyacyl-[acyl-carrier-protein] dehydratase (n-C10:0), EC 4.2.1.59
   (R)-3-Hydroxydecanoyl-[acyl-carrier protein] => Water + trans-Dec-2-enoyl-[acyl-carrier protein]  (cytosol)
   Genes: g.214925.CDS.510 or g.214925.CDS.1408 or g.214925.CDS.510

122. enoyl-[acyl-carrier-protein] reductase (NADH) (n-C10:0), EC 1.3.1.9
   proton + Nicotinamide adenine dinucleotide - reduced + trans-Dec-2-enoyl-[acyl-carrier protein] => Decanoyl-ACP (n-C10:0ACP) + Nicotinamide adenine dinucleotide  (cytosol)
   Genes: g.214925.CDS.351

123. 3-oxoacyl-[acyl-carrier-protein] synthase (n-C12:0), EC 2.3.1.41
   Decanoyl-ACP (n-C10:0ACP) + proton + Malonyl-[acyl-carrier protein] => 3-Oxododecanoyl-[acyl-carrier protein] + acyl carrier protein + Carbon dioxide  (cytosol)
   Genes: (g.214925.CDS.299 and g.214925.CDS.800) or g.214925.CDS.3191

124. 3-oxoacyl-[acyl-carrier-protein] reductase (n-C12:0), EC 1.1.1.100
   3-Oxododecanoyl-[acyl-carrier protein] + proton + Nicotinamide adenine dinucleotide phosphate - reduced <=> (R)-3-Hydroxydodecanoyl-[acyl-carrier protein] + Nicotinamide adenine dinucleotide phosphate  (cytosol)
   Genes: g.214925.CDS.1526 or g.214925.CDS.3383 or g.214925.CDS.967 or g.214925.CDS.574

125. 3-hydroxyacyl-[acyl-carrier-protein] dehydratase (n-C12:0), EC 4.2.1.59
   (R)-3-Hydroxydodecanoyl-[acyl-carrier protein] => Water + trans-Dodec-2-enoyl-[acyl-carrier protein]  (cytosol)
   Genes: g.214925.CDS.510 or g.214925.CDS.1408 or g.214925.CDS.510

126. enoyl-[acyl-carrier-protein] reductase (NADH) (n-C12:0), EC 1.3.1.9
   proton + Nicotinamide adenine dinucleotide - reduced + trans-Dodec-2-enoyl-[acyl-carrier protein] => Dodecanoyl-ACP (n-C12:0ACP) + Nicotinamide adenine dinucleotide  (cytosol)
   Genes: g.214925.CDS.351

127. 3-oxoacyl-[acyl-carrier-protein] synthase (n-C14:0), EC 2.3.1.41
   Dodecanoyl-ACP (n-C12:0ACP) + proton + Malonyl-[acyl-carrier protein] => 3-Oxotetradecanoyl-[acyl-carrier protein] + acyl carrier protein + Carbon dioxide  (cytosol)
   Genes: (g.214925.CDS.299 and g.214925.CDS.800) or g.214925.CDS.3191

128. 3-oxoacyl-[acyl-carrier-protein] reductase (n-C14:0), EC 1.1.1.100
   3-Oxotetradecanoyl-[acyl-carrier protein] + proton + Nicotinamide adenine dinucleotide phosphate - reduced <=> (R)-3-Hydroxytetradecanoyl-[acyl-carrier protein] + Nicotinamide adenine dinucleotide phosphate  (cytosol)
   Genes: g.214925.CDS.1526 or g.214925.CDS.574 or g.214925.CDS.967 or g.214925.CDS.3383

129. 3-hydroxyacyl-[acyl-carrier-protein] dehydratase (n-C14:0), EC 4.2.1.59
   (R)-3-Hydroxytetradecanoyl-[acyl-carrier protein] => Water + trans-Tetradec-2-enoyl-[acyl-carrier protein]  (cytosol)
   Genes: g.214925.CDS.510 or g.214925.CDS.1408

130. enoyl-[acyl-carrier-protein] reductase (NADH) (n-C14:0), EC 1.3.1.9
   proton + Nicotinamide adenine dinucleotide - reduced + trans-Tetradec-2-enoyl-[acyl-carrier protein] => Myristoyl-ACP (n-C14:0ACP) + Nicotinamide adenine dinucleotide  (cytosol)
   Genes: g.214925.CDS.351

131. 3-oxoacyl-[acyl-carrier-protein] synthase (n-C16:0), EC 2.3.1.41
   proton + Malonyl-[acyl-carrier protein] + Myristoyl-ACP (n-C14:0ACP) => 3-Oxohexadecanoyl-[acyl-carrier protein] + acyl carrier protein + Carbon dioxide  (cytosol)
   Genes: (g.214925.CDS.299 and g.214925.CDS.800) or g.214925.CDS.3191

132. 3-oxoacyl-[acyl-carrier-protein] reductase (n-C16:0), EC 1.1.1.100
   3-Oxohexadecanoyl-[acyl-carrier protein] + proton + Nicotinamide adenine dinucleotide phosphate - reduced <=> R-3-hydroxypalmitoyl-[acyl-carrier protein] + Nicotinamide adenine dinucleotide phosphate  (cytosol)
   Genes: g.214925.CDS.574 or g.214925.CDS.967 or g.214925.CDS.3383 or g.214925.CDS.1526

133. 3-hydroxyacyl-[acyl-carrier-protein] dehydratase (n-C16:0), EC 4.2.1.59
   R-3-hydroxypalmitoyl-[acyl-carrier protein] => Water + trans-Hexadec-2-enoyl-[acyl-carrier protein]  (cytosol)
   Genes: g.214925.CDS.510 or g.214925.CDS.1408

134. enoyl-[acyl-carrier-protein] reductase (NADH) (n-C16:0), EC 1.3.1.9
   proton + Nicotinamide adenine dinucleotide - reduced + trans-Hexadec-2-enoyl-[acyl-carrier protein] => Nicotinamide adenine dinucleotide + Palmitoyl-ACP (n-C16:0ACP)  (cytosol)
   Genes: g.214925.CDS.351

135. 3-oxoacyl-[acyl-carrier-protein] synthase (n-C18:0), EC 2.3.1.41
   proton + Malonyl-[acyl-carrier protein] + Palmitoyl-ACP (n-C16:0ACP) => 3-Oxooctadecanoyl-[acyl-carrier protein] + acyl carrier protein + Carbon dioxide  (cytosol)
   Genes: g.214925.CDS.800 and g.214925.CDS.299

136. 3-oxoacyl-[acyl-carrier-protein] reductase (n-C18:0), EC 1.1.1.100
   3-Oxooctadecanoyl-[acyl-carrier protein] + proton + Nicotinamide adenine dinucleotide phosphate - reduced <=> (R)-3-Hydroxyoctadecanoyl-[acyl-carrier protein] + Nicotinamide adenine dinucleotide phosphate  (cytosol)
   Genes: g.214925.CDS.967 or g.214925.CDS.3383 or g.214925.CDS.574 or g.214925.CDS.1526

137. 3-hydroxyacyl-[acyl-carrier-protein] dehydratase (n-C18:0), EC 4.2.1.59
   (R)-3-Hydroxyoctadecanoyl-[acyl-carrier protein] => Water + trans-octadec-2-enoyl-[acyl-carrier protein]  (cytosol)
   Genes: g.214925.CDS.1408

138. enoyl-[acyl-carrier-protein] reductase (NADH) (n-C18:0), EC 1.3.1.9
   proton + Nicotinamide adenine dinucleotide - reduced + trans-octadec-2-enoyl-[acyl-carrier protein] => Nicotinamide adenine dinucleotide + Octadecanoyl-ACP (n-C18:0ACP)  (cytosol)
   Genes: g.214925.CDS.351

Subsystem: Fatty acid synthesis